Inositol phosphate metabolism in Oscillibacter valericigenes (strain DSM 18026 / NBRC 101213 / Sjm18-20)
Subsystem of Path2Models BMID000000141201, a genome-scale metabolic model of Oscillibacter valericigenes (strain DSM 18026 / NBRC 101213 / Sjm18-20). It holds 1 reaction and 2 genes.
The model assigns no subsystems; reactions are grouped by the KEGG pathway of their KEGG reaction, so a group may be only a fragment of its pathway. Arrows are two-way because the pipeline did not curate directions.

- glycerone phosphate ⇌ D-glyceraldehyde 3-phosphate in the intracellular. D-glyceraldehyde-3-phosphate aldose-ketose-isomerase (EC 5.3.1.1), encoded by OBV_03000 or MetaCyc_GJWX_305_MONOMER.